A KEGG organism pathway
Organism: Pseudomonas psychrophila (Prokaryotes > Bacteria > other Gammaproteobacteria > Pseudomonas)
Projected from a reference pathway through KEGG orthologs, so not all of it need apply to this organism.

Reaction sequence 1
(1) D-Fructose 6-phosphate => D-Glucosamine 6-phosphate. L-Glutamine + D-Fructose 6-phosphate <=> L-Glutamate + D-Glucosamine 6-phosphate (R00768, EC 2.6.1.16). Catalysed by glutamine---fructose-6-phosphate transaminase (isomerizing): glmS (G5J76_02860).
(2) D-Glucosamine 6-phosphate => alpha-D-Glucosamine 1-phosphate. alpha-D-Glucosamine 1-phosphate <=> D-Glucosamine 6-phosphate (R02060, EC 5.4.2.10). Catalysed by phosphoglucosamine mutase: glmM (G5J76_23455).
(3) alpha-D-Glucosamine 1-phosphate => N-Acetyl-alpha-D-glucosamine 1-phosphate. Acetyl-CoA + alpha-D-Glucosamine 1-phosphate <=> CoA + N-Acetyl-alpha-D-glucosamine 1-phosphate (R05332, EC 2.3.1.157). Catalysed by bifunctional UDP-N-acetylglucosamine pyrophosphorylase / glucosamine-1-phosphate N-acetyltransferase: glmU (G5J76_02870).
(4) N-Acetyl-alpha-D-glucosamine 1-phosphate => UDP-N-acetyl-alpha-D-glucosamine. UTP + N-Acetyl-alpha-D-glucosamine 1-phosphate <=> Diphosphate + UDP-N-acetyl-alpha-D-glucosamine (R00416, EC 2.7.7.23). Catalysed by bifunctional UDP-N-acetylglucosamine pyrophosphorylase / glucosamine-1-phosphate N-acetyltransferase: glmU.
(5) UDP-N-acetyl-alpha-D-glucosamine => UDP-N-acetyl-3-(1-carboxyvinyl)-D-glucosamine. Phosphoenolpyruvate + UDP-N-acetyl-alpha-D-glucosamine <=> UDP-N-acetyl-3-(1-carboxyvinyl)-D-glucosamine + Orthophosphate (R00660, EC 2.5.1.7). Catalysed by UDP-N-acetylglucosamine 1-carboxyvinyltransferase: murA (G5J76_22595).
(6) UDP-N-acetyl-3-(1-carboxyvinyl)-D-glucosamine => UDP-N-acetylmuramate. UDP-N-acetylmuramate + NAD+ <=> UDP-N-acetyl-3-(1-carboxyvinyl)-D-glucosamine + NADH + H+ (R03191, EC 1.3.1.98). Catalysed by UDP-N-acetylmuramate dehydrogenase: murB (G5J76_09580). Alternatively: UDP-N-acetylmuramate + NADP+ <=> UDP-N-acetyl-3-(1-carboxyvinyl)-D-glucosamine + NADPH + H+ (R03192, EC 1.3.1.98). Catalysed by UDP-N-acetylmuramate dehydrogenase: murB.

Reaction sequence 2
(1) D-Ribulose 5-phosphate => D-Arabinose 5-phosphate. D-Arabinose 5-phosphate <=> D-Ribulose 5-phosphate (R01530, EC 5.3.1.13). Catalysed by arabinose-5-phosphate isomerase: G5J76_22630.
(2) D-Arabinose 5-phosphate => 3-Deoxy-D-manno-octulosonate 8-phosphate. 3-Deoxy-D-manno-octulosonate 8-phosphate + Orthophosphate <=> Phosphoenolpyruvate + D-Arabinose 5-phosphate + H2O (R03254, EC 2.5.1.55). Catalysed by 2-dehydro-3-deoxyphosphooctonate aldolase (KDO 8-P synthase): kdsA (G5J76_21560).
(3) 3-Deoxy-D-manno-octulosonate 8-phosphate => 3-Deoxy-D-manno-octulosonate. 3-Deoxy-D-manno-octulosonate 8-phosphate + H2O <=> 3-Deoxy-D-manno-octulosonate + Orthophosphate (R03350, EC 3.1.3.45). Catalysed by 3-deoxy-D-manno-octulosonate 8-phosphate phosphatase (KDO 8-P phosphatase): G5J76_22635.
(4) 3-Deoxy-D-manno-octulosonate => CMP-3-deoxy-D-manno-octulosonate. CTP + 3-Deoxy-D-manno-octulosonate <=> Diphosphate + CMP-3-deoxy-D-manno-octulosonate (R03351, EC 2.7.7.38). Catalysed by 3-deoxy-manno-octulosonate cytidylyltransferase (CMP-KDO synthetase): kdsB (G5J76_09575).

Reaction sequence 3
(1) D-Glucose 1-phosphate => dTDP-glucose. dTTP + D-Glucose 1-phosphate <=> Diphosphate + dTDP-glucose (R02328, EC 2.7.7.24). Catalysed by glucose-1-phosphate thymidylyltransferase: rfbA (G5J76_11585).
(2) dTDP-glucose => dTDP-4-oxo-6-deoxy-D-glucose. dTDP-glucose <=> dTDP-4-oxo-6-deoxy-D-glucose + H2O (R06513, EC 4.2.1.46). Catalysed by dTDP-glucose 4,6-dehydratase: rfbB (G5J76_01940).
(3) dTDP-4-oxo-6-deoxy-D-glucose <=> dTDP-4-dehydro-beta-L-rhamnose (R06514, EC 5.1.3.13). Catalysed by dTDP-4-dehydrorhamnose 3,5-epimerase: rfbC (G5J76_11590).
(4) dTDP-4-dehydro-beta-L-rhamnose => dTDP-L-rhamnose. dTDP-L-rhamnose + NADP+ <=> dTDP-4-dehydro-beta-L-rhamnose + NADPH + H+ (R02777, EC 1.1.1.133). Catalysed by dTDP-4-dehydrorhamnose reductase: rfbD (G5J76_01945), G5J76_05640.

Reaction sequence 4
(1) UDP-N-acetyl-alpha-D-glucosamine => UDP-2-acetamido-2,6-dideoxy-beta-L-arabino-hexos-4-ulose. UDP-N-acetyl-alpha-D-glucosamine <=> UDP-2-acetamido-2,6-dideoxy-beta-L-arabino-hexos-4-ulose + H2O (R09697, EC 4.2.1.115). Catalysed by UDP-N-acetylglucosamine 4,6-dehydratase: G5J76_11620.
(2) UDP-2-acetamido-2,6-dideoxy-beta-L-arabino-hexos-4-ulose <=> UDP-2-acetamido-2,6-dideoxy-beta-L-lyxo-4-hexulose (R12553, EC 1.1.1.367). Catalysed by UDP-2-acetamido-2,6-beta-L-arabino-hexul-4-ose reductase: G5J76_11625.
(3) UDP-2-acetamido-2,6-dideoxy-beta-L-lyxo-4-hexulose => UDP-2-acetamido-2,6-dideoxy-beta-L-talose. UDP-2-acetamido-2,6-dideoxy-beta-L-lyxo-4-hexulose + NADPH + H+ <=> UDP-2-acetamido-2,6-dideoxy-beta-L-talose + NADP+ (R12552, EC 1.1.1.367). Catalysed by UDP-2-acetamido-2,6-beta-L-arabino-hexul-4-ose reductase: G5J76_11625.
(4) UDP-2-acetamido-2,6-dideoxy-beta-L-talose <=> UDP-N-acetyl-beta-L-fucosamine (R10676, EC 5.1.3.28). Catalysed by UDP-N-acetyl-L-fucosamine synthase: wecB (G5J76_11630).

Reaction sequence 5
(1) 1,6-Anhydro-N-acetyl-beta-muramate => N-Acetylmuramic acid 6-phosphate. ATP + 1,6-Anhydro-N-acetyl-beta-muramate + H2O <=> ADP + N-Acetylmuramic acid 6-phosphate (R12755, EC 2.7.1.170). Catalysed by anhydro-N-acetylmuramic acid kinase: G5J76_05345.
(2) N-Acetylmuramic acid 6-phosphate => N-Acetylmuramate. N-Acetylmuramic acid 6-phosphate + H2O <=> N-Acetylmuramate + Orthophosphate (R11785, EC 3.1.3.105). Catalysed by N-acetyl-D-muramate 6-phosphate phosphatase: mupP (G5J76_11515).
(3) N-Acetylmuramate => N-Acetylmuramic acid alpha-1-phosphate. N-Acetylmuramate + ATP <=> N-Acetylmuramic acid alpha-1-phosphate + ADP (R11024, EC 2.7.1.221). Catalysed by N-acetylmuramate 1-kinase: G5J76_05200.
(4) N-Acetylmuramic acid alpha-1-phosphate => UDP-N-acetylmuramate. N-Acetylmuramic acid alpha-1-phosphate + UTP <=> UDP-N-acetylmuramate + Diphosphate (R11025, EC 2.7.7.99). Catalysed by N-acetyl-alpha-D-muramate 1-phosphate uridylyltransferase: G5J76_05205.

Reaction sequence 6
(1) alpha-D-Glucose => alpha-D-Glucose 6-phosphate. ATP + alpha-D-Glucose <=> ADP + alpha-D-Glucose 6-phosphate (R01786, EC 2.7.1.2). Catalysed by glucokinase: G5J76_21215.
(2) alpha-D-Glucose 6-phosphate => D-Glucose 1-phosphate. D-Glucose 1-phosphate <=> alpha-D-Glucose 6-phosphate (R00959, EC 5.4.2.2). Catalysed by phosphoglucomutase: G5J76_15710; phosphomannomutase / phosphoglucomutase: G5J76_03725.
(3) D-Glucose 1-phosphate => UDP-glucose. UTP + D-Glucose 1-phosphate <=> Diphosphate + UDP-glucose (R00289, EC 2.7.7.9). Catalysed by UTP--glucose-1-phosphate uridylyltransferase: galU (G5J76_15615).

Reaction sequence 7
(1) D-Fructose 6-phosphate <=> D-Mannose 6-phosphate. D-Mannose 6-phosphate <=> D-Fructose 6-phosphate (R00772, EC 5.3.1.8). Catalysed by mannose-1-phosphate guanylyltransferase / mannose-6-phosphate isomerase: G5J76_10370.
(2) D-Mannose 6-phosphate <=> D-Mannose 1-phosphate (R01818, EC 5.4.2.8). Catalysed by phosphomannomutase / phosphoglucomutase: G5J76_03725.
(3) D-Mannose 1-phosphate => GDP-mannose. GTP + D-Mannose 1-phosphate <=> Diphosphate + GDP-mannose (R00885, EC 2.7.7.13). Catalysed by mannose-1-phosphate guanylyltransferase / mannose-6-phosphate isomerase: G5J76_10370.

Reaction sequence 8
(1) UDP-N-acetyl-alpha-D-glucosamine <=> UDP-N-acetyl-D-mannosamine (R00420, EC 5.1.3.14). Catalysed by UDP-N-acetylglucosamine 2-epimerase (non-hydrolysing): wecB (G5J76_13170).
(2) UDP-N-acetyl-D-mannosamine => UDP-N-acetyl-D-mannosaminouronate. UDP-N-acetyl-D-mannosamine + 2 NAD+ + H2O <=> UDP-N-acetyl-D-mannosaminouronate + 2 NADH + 2 H+ (R03317, EC 1.1.1.336). Catalysed by UDP-N-acetyl-D-mannosaminuronic acid dehydrogenase: wecC (G5J76_13165).

Reaction sequence 9 (genes listed for only part of it)
(1) Sedoheptulose 7-phosphate <=> D-glycero-beta-D-manno-Heptose 7-phosphate (R05645, EC 5.3.1.28). Catalysed by D-sedoheptulose 7-phosphate isomerase: G5J76_06945.
(2) D-glycero-beta-D-manno-Heptose 7-phosphate => D-glycero-beta-D-manno-Heptose 1,7-bisphosphate. ATP + D-glycero-beta-D-manno-Heptose 7-phosphate <=> ADP + D-glycero-beta-D-manno-Heptose 1,7-bisphosphate (R05646, EC 2.7.1.167). Catalysed by D-beta-D-heptose 7-phosphate kinase / D-beta-D-heptose 1-phosphate adenosyltransferase: hldE (G5J76_00970).
(3) D-glycero-beta-D-manno-Heptose 1,7-bisphosphate => D-glycero-beta-D-manno-Heptose 1-phosphate. D-glycero-beta-D-manno-Heptose 1,7-bisphosphate + H2O <=> D-glycero-beta-D-manno-Heptose 1-phosphate + Orthophosphate (R05647, EC 3.1.3.82). Catalysed by D-glycero-D-manno-heptose 1,7-bisphosphate phosphatase: gmhB (G5J76_03010).
(4) D-glycero-beta-D-manno-Heptose 1-phosphate => ADP-D-glycero-beta-D-manno-heptose. ATP + D-glycero-beta-D-manno-Heptose 1-phosphate <=> Diphosphate + ADP-D-glycero-beta-D-manno-heptose (R05644, EC 2.7.7.70). Catalysed by D-beta-D-heptose 7-phosphate kinase / D-beta-D-heptose 1-phosphate adenosyltransferase: hldE.
(5) ADP-D-glycero-beta-D-manno-heptose => ADP-L-glycero-beta-D-manno-heptose. Reaction R05176. No gene is listed for this step.

Reaction sequence 10 (genes listed for only part of it)
(1) UDP-glucose => UDP-glucuronate. UDP-glucose + H2O + 2 NAD+ <=> UDP-glucuronate + 2 NADH + 2 H+ (R00286, EC 1.1.1.22). Catalysed by UDPglucose 6-dehydrogenase: G5J76_14640.
(2) UDP-glucuronate => UDP-L-Ara4O. UDP-glucuronate + NAD+ <=> UDP-L-Ara4O + CO2 + NADH + H+ (R07658, EC 1.1.1.305). Catalysed by UDP-4-amino-4-deoxy-L-arabinose formyltransferase / UDP-glucuronic acid dehydrogenase (UDP-4-keto-hexauronic acid decarboxylating): arnA (G5J76_14665).
(3) UDP-L-Ara4O => UDP-L-Ara4N. Reaction R07659. No gene is listed for this step.
(4) UDP-L-Ara4N => UDP-L-Ara4FN. 10-Formyltetrahydrofolate + UDP-L-Ara4N <=> Tetrahydrofolate + UDP-L-Ara4FN (R07660, EC 2.1.2.13). Catalysed by UDP-4-amino-4-deoxy-L-arabinose formyltransferase / UDP-glucuronic acid dehydrogenase (UDP-4-keto-hexauronic acid decarboxylating): arnA.
(5) UDP-L-Ara4FN => Undecaprenyl phosphate alpha-L-Ara4FN. UDP-L-Ara4FN + di-trans,poly-cis-Undecaprenyl phosphate <=> Undecaprenyl phosphate alpha-L-Ara4FN + UDP (R07661, EC 2.4.2.53). Catalysed by undecaprenyl-phosphate 4-deoxy-4-formamido-L-arabinose transferase: arnC (G5J76_14670).
(6) Undecaprenyl phosphate alpha-L-Ara4FN => Undecaprenyl phosphate alpha-L-Ara4N. Undecaprenyl phosphate alpha-L-Ara4FN + H2O <=> Undecaprenyl phosphate alpha-L-Ara4N + Formate (R07662, EC 3.5.1.-). Catalysed by undecaprenyl phosphate-alpha-L-ara4FN deformylase: G5J76_14660.

Reaction sequence 11 (genes listed for only part of it)
(1) Sedoheptulose 7-phosphate <=> D-glycero-alpha-D-manno-Heptose 7-phosphate (R09769, EC 5.3.1.28). Catalysed by D-sedoheptulose 7-phosphate isomerase: G5J76_06945.
(2) D-glycero-alpha-D-manno-Heptose 7-phosphate => D-glycero-alpha-D-manno-Heptose 1,7-bisphosphate. Reaction R09770. No gene is listed for this step.
(3) D-glycero-alpha-D-manno-Heptose 1,7-bisphosphate => D-glycero-alpha-D-manno-Heptose 1-phosphate. D-glycero-alpha-D-manno-Heptose 1,7-bisphosphate + H2O <=> D-glycero-alpha-D-manno-Heptose 1-phosphate + Orthophosphate (R09771, EC 3.1.3.83). Catalysed by D-glycero-D-manno-heptose 1,7-bisphosphate phosphatase: gmhB.
(4) D-glycero-alpha-D-manno-Heptose 1-phosphate => GDP-D-glycero-alpha-D-manno-heptose. Reaction R09772. No gene is listed for this step.

Further reactions
* UDP-N-acetyl-alpha-D-glucosamine => UDP-2-acetamido-4-dehydro-2,6-dideoxyglucose. UDP-N-acetyl-alpha-D-glucosamine <=> UDP-2-acetamido-4-dehydro-2,6-dideoxyglucose + H2O (R10266, EC 4.2.1.135). Catalysed by UDP-N-acetylglucosamine 4,6-dehydratase: G5J76_11650.
* CDP-4-dehydro-6-deoxy-D-glucose => CDP-4-dehydro-3,6-dideoxy-D-glucose. CDP-4-dehydro-3,6-dideoxy-D-glucose + NAD+ + H2O <=> CDP-4-dehydro-6-deoxy-D-glucose + NADH + H+ (R03391, EC 1.17.1.1). Catalysed by CDP-4-dehydro-6-deoxyglucose reductase, E3: G5J76_02150.
* CDP-4-dehydro-6-deoxy-D-glucose => CDP-4-dehydro-3,6-dideoxy-D-glucose. CDP-4-dehydro-3,6-dideoxy-D-glucose + NADP+ + H2O <=> CDP-4-dehydro-6-deoxy-D-glucose + NADPH + H+ (R03392, EC 1.17.1.1). Catalysed by CDP-4-dehydro-6-deoxyglucose reductase, E3: G5J76_02150.
* dTDP-4-oxo-6-deoxy-D-glucose => dTDP-4-amino-4,6-dideoxy-D-galactose. dTDP-4-amino-4,6-dideoxy-D-galactose + 2-Oxoglutarate <=> dTDP-4-oxo-6-deoxy-D-glucose + L-Glutamate (R04438, EC 2.6.1.59). Catalysed by dTDP-4-amino-4,6-dideoxygalactose transaminase: rffA (G5J76_11600).
* dTDP-4-amino-4,6-dideoxy-D-glucose => dTDP-4-acetamido-4,6-dideoxy-D-glucose. Acetyl-CoA + dTDP-4-amino-4,6-dideoxy-D-glucose <=> CoA + dTDP-4-acetamido-4,6-dideoxy-D-glucose (R10174, EC 2.3.1.209). Catalysed by dTDP-4-amino-4,6-dideoxy-D-glucose acyltransferase: G5J76_11595.
* UDP-glucose <=> UDP-alpha-D-galactose (R00291, EC 5.1.3.2). Catalysed by UDP-glucose 4-epimerase: G5J76_05645.
* alpha-D-Glucose 6-phosphate <=> D-Fructose 6-phosphate (R13199, EC 5.3.1.9). Catalysed by glucose-6-phosphate isomerase: pgi (G5J76_23370).
* N-Acetyl-D-glucosamine => N-Acetyl-alpha-D-glucosamine 1-phosphate. N-Acetyl-D-glucosamine + ATP <=> N-Acetyl-alpha-D-glucosamine 1-phosphate + ADP (R08968, EC 2.7.1.162, 2.7.1.-). Catalysed by N-acetylmuramate 1-kinase: G5J76_05200.
* D-Fructose => D-Fructose 6-phosphate. ATP + D-Fructose <=> ADP + D-Fructose 6-phosphate (R00760, EC 2.7.1.4). Catalysed by fructokinase: G5J76_14505.

The pathway described above: Biosynthesis of nucleotide sugars - Pseudomonas psychrophila
KEGG pathway ppsh01250
Class: Pathway map

Modules complete in this genome
* CMP-KDO biosynthesis, ribulose-5P => CMP-KDO (M00063)
* UDP-Glc biosynthesis, Glc => UDP-Glc (M00549)
* dTDP-L-Rha biosynthesis, Glc-1P => dTDP-L-Rha (M00793)
* UDP-L-FucNAc biosynthesis, UDP-GlcNAc => UDP-L-FucNAc (M00923)
* UDP-GlcNAc biosynthesis, prokaryotes, Fru-6P => UDP-GlcNAc (M00909)
* UDP-MurNAc biosynthesis, Fru-6P => UDP-MurNAc (M00995)
* UDP-ManNAcA biosynthesis, UDP-GlcNAc => UDP-ManNAcA (M01014)
* UDP-MurNAc biosynthesis, anhMurNAc => UDP-MurNAc (M00996)
* GDP-Man biosynthesis, Fru-6P => GDP-Man (M01000)
